AGORA2 Escherichia coli KTE160: Thiamine metabolism
Organism: Escherichia coli KTE160
15 reactions and 23 genes.

1. 4-amino-5-hydroxymethyl-2-methylpyrimidine synthetase
   5-amino-1-(5-phospho-D-ribosyl)imidazole + H2O -> 4-Amino-5-hydroxymethyl-2-methylpyrimidine + glycolaldehyde + 0.5 O2 + phosphate  (cytosol)
   Genes: WKE_RS02635

2. hydroxymethylpyrimidine kinase (ATP), EC 2.7.1.49
   4-Amino-5-hydroxymethyl-2-methylpyrimidine + ATP -> 4-Amino-2-methyl-5-phosphomethylpyrimidine + ADP + H+  (cytosol)
   Genes: WKE_RS12315

3. phosphomethylpyrimidine kinase, EC 2.7.4.7
   4-Amino-2-methyl-5-phosphomethylpyrimidine + ATP -> 2-Methyl-4-amino-5-hydroxymethylpyrimidine diphosphate + ADP  (cytosol)
   Genes: 1169395.3.2247_18.peg

4. thiamine-phosphate diphosphorylase, EC 2.5.1.3
   2-Methyl-4-amino-5-hydroxymethylpyrimidine diphosphate + 4-Methyl-5-(2-phosphoethyl)-thiazole + H+ -> Diphosphate + Thiamin monophosphate  (cytosol)
   Genes: WKE_RS02640

5. Thiamin Phosphatase, EC 3.1.3.1, 3.1.3.100, 3.1.3.2
   H2O + Thiamin monophosphate -> phosphate + Thiamin  (cytosol)
   Genes: WP_001298457.1

6. thiamine kinase, EC 2.7.1.89
   ATP + Thiamin -> ADP + H+ + Thiamin monophosphate  (cytosol)
   Genes: WKE_RS17310 or WP_001116601.1

7. thiamine-phosphate kinase, EC 2.7.4.16
   ATP + Thiamin monophosphate -> ADP + Thiamine diphosphate  (cytosol)
   Genes: WKE_RS20575 or WP_000742109.1

8. Thiamine-phosphate diphosphorylase
   2-Methyl-4-amino-5-hydroxymethylpyrimidine diphosphate + 4-Methyl-5-[2-(phosphonooxy)ethyl]-1,3-thiazole-2-carboxylate + 2 H+ <-> CO2 + Diphosphate + Thiamin monophosphate  (cytosol)
   Genes: 1169395.3.4275_5.peg

9. thiaminase, EC 3.5.99.2
   H2O + Thiamin -> 4-Amino-5-hydroxymethyl-2-methylpyrimidine + 4-Methyl-5-(2-hydroxyethyl)-thiazole + H+  (cytosol)
   Genes: WKE_RS19335 or WP_001237080.1 or WP_000766877.1

10. hydroxyethylthiazole kinase, EC 2.7.1.50
   4-Methyl-5-(2-hydroxyethyl)-thiazole + ATP -> 4-Methyl-5-(2-phosphoethyl)-thiazole + ADP + H+  (cytosol)
   Genes: WP_001195613.1 or WKE_RS12310

11. 4-amino-2-methyl-5-phosphomethylpyrimidine synthetase
   5-amino-1-(5-phospho-D-ribosyl)imidazole + H2O + NAD+ -> 4-Amino-2-methyl-5-phosphomethylpyrimidine + 2 Formate + 3 H+ + NADH  (cytosol)

12. 4-amino-2-methyl-5-phosphomethylpyrimidine synthetase
   5-amino-1-(5-phospho-D-ribosyl)imidazole + S-Adenosyl-L-methionine -> 4-Amino-2-methyl-5-phosphomethylpyrimidine + carbon monoxide + 5-Deoxyadenosine + Formate + 2 H+ + L-methionine  (cytosol)
   Genes: 1169395.3.4276_16.peg

13. tRNA uracil 4-sulfurtransferase
   Adenylyl-[ThiS protein] + S-sulfanylcysteine-[IscS protein] + NADPH <-> AMP + HS-[IscS protein] + NADP+ + Thiocarboxy-[ThiS protein]  (cytosol)
   Genes: 1169395.3.497_15.peg

14. Thiazole synthase
   1-deoxy-D-xylulose 5-phosphate + Iminoglycine + Thiocarboxy-[ThiS protein] <-> 2-[(2R,5Z)-2-Carboxy-4-methylthiazol-5(2H)-ylidene]ethyl phosphate + 2 H2O + H+ + [ThiS protein]  (cytosol)
   Genes: 1169395.3.4272.peg

15. thiazole phosphate synthesis
   ATP + L-cysteine + 1-deoxy-D-xylulose 5-phosphate + L-tyrosine -> 4-Hydroxy-benzyl alcohol + 4-Methyl-5-(2-phosphoethyl)-thiazole + L-alanine + AMP + CO2 + H2O + H+ + Diphosphate  (cytosol)
   Genes: WKE_RS02655 and unknown gene and WP_000144571.1 and (WKE_RS02650 or WP_001166248.1) and unknown gene and WKE_RS02645